# Cardiolipin Biosynthesis CL(16:0/16:0/16:0/i-17:0) (SMP0280248)

Organism: Mus musculus
Category: Metabolite Pathway / Metabolic

## Description
Cardiolipin (CL) is an important component of the inner mitochondrial membrane where it constitutes about 20% of the total lipid composition. It is essential for the optimal function of numerous enzymes that are involved in mitochondrial energy metabolism (Wikipedia). Cardiolipin biosynthesis occurs mainly in the mitochondria, but there also exists an alternative synthesis route for CDP-diacylglycerol that takes place in the endoplasmic reticulum. This second route may supplement this pathway. All membrane-localized enzymes are coloured dark green in the image. First, dihydroxyacetone phosphate (or glycerone phosphate) from glycolysis is used by the cytosolic enzyme glycerol-3-phosphate dehydrogenase [NAD(+)] to synthesize sn-glycerol 3-phosphate. Second, the mitochondrial outer membrane enzyme glycerol-3-phosphate acyltransferase esterifies an acyl-group to the sn-1 position of sn-glycerol 3-phosphate to form 1-acyl-sn-glycerol 3-phosphate (lysophosphatidic acid or LPA). Third, the enzyme 1-acyl-sn-glycerol-3-phosphate acyltransferase converts LPA into phosphatidic acid (PA or 1,2-diacyl-sn-glycerol 3-phosphate) by esterifying an acyl-group to the sn-2 position of the glycerol backbone. PA is then transferred to the inner mitochondrial membrane to continue cardiolipin synthesis. Fourth, magnesium-dependent phosphatidate cytidylyltransferase catalyzes the conversion of PA into CDP-diacylglycerol. Fifth, CDP-diacylglycerol--glycerol-3-phosphate 3-phosphatidyltransferase synthesizes phosphatidylglycerophosphate (PGP). Sixth, phosphatidylglycerophosphatase and protein-tyrosine phosphatase dephosphorylates PGP to form phosphatidylglycerol (PG). Last, cardiolipin synthase catalyzes the synthesis of cardiolipin by transferring a phosphatidyl group from a second CDP-diacylglycerol to PG. It requires a divalent metal cation cofactor.

## Reactions among these elements
1. Dihydroxyacetone phosphate + NADH => Glycerol 3-phosphate + NAD; enzyme: Glycerol-3-phosphate dehydrogenase [NAD(+)], cytoplasmic (Gpd1)
2. LysoPA(16:0/0:0) => PA(16:0/16:0); enzyme: Phosphatidate cytidylyltransferase 2
3. Cytidine triphosphate + PA(16:0/16:0) => Pyrophosphate + CDP-DG(16:0/16:0); enzyme: Phosphatidate cytidylyltransferase 2 (Cds2)
4. CDP-DG(16:0/16:0) => PGP(16:0/16:0); enzyme: CDP-diacylglycerol--glycerol-3-phosphate 3-phosphatidyltransferase, mitochondrial (Pgs1)
5. PGP(16:0/16:0) => PG(16:0/16:0); enzyme: Phosphatidylglycerophosphatase and protein-tyrosine phosphatase 1 (Ptpmt1)
6. PGP(16:0/16:0) + Water => PG(16:0/16:0) + Phosphate; enzyme: Phosphatidylglycerophosphatase and protein-tyrosine phosphatase 1 (Ptpmt1)
7. CDP-DG(16:0/16:0) + Glycerol 3-phosphate => PGP(16:0/16:0) + Cytidine monophosphate; enzyme: CDP-diacylglycerol--glycerol-3-phosphate 3-phosphatidyltransferase, mitochondrial (Pgs1)

## Proteins
Glycerol-3-phosphate dehydrogenase [NAD(+)], cytoplasmic (Gpd1, P13707); Glycerol-3-phosphate dehydrogenase [NAD(+)], cytoplasmic (Gpd1, Q5DTS5); 1-Acyl-sn-glycerol-3-phosphate acyltransferase epsilon (Agpat5, Q9D1E8); 1-acyl-sn-glycerol-3-phosphate acyltransferase epsilon (Agpat5, Q8CGN6); Phosphatidate cytidylyltransferase 2 (Cds2, Q99L43); Phosphatidate cytidylyltransferase 2 (Cds2, Q6NSU1); CDP-diacylglycerol--glycerol-3-phosphate 3-phosphatidyltransferase, mitochondrial (Pgs1, Q8BHF7); CDP-diacylglycerol--glycerol-3-phosphate 3-phosphatidyltransferase, mitochondrial (Pgs1, Q8R4R7); Phosphatidylglycerophosphatase and protein-tyrosine phosphatase 1 (Ptpmt1, Q66GT5); Phosphatidylglycerophosphatase and protein-tyrosine phosphatase 1 (Ptpmt1, Q9D622); Glycerol-3-phosphate acyltransferase; Cardiolipin synthase

## Genes in the diagram
Gpam, Crls1

## Metabolites
CDP-DG(16:0/16:0); Coenzyme A; Cytidine monophosphate; Cytidine triphosphate; Dihydroxyacetone phosphate; Glycerol 3-phosphate; Hydrogen Ion; LysoPA(16:0/0:0); NAD; NADH; PA(16:0/16:0); PG(16:0/16:0); PGP(16:0/16:0); Phosphate; Pyrophosphate; Water

## References
PMID 3027100, PMID 3755721, PMID 3015943, PMID 1721057, PMID 16682971, PMID 16141072